One subsystem of Path2Models BMID000000140828, a genome-scale metabolic model of Erwinia amylovora (strain CFBP1430): 1 reaction.
The model assigns no subsystems; reactions are grouped by the KEGG pathway of their KEGG reaction, so a group may be only a fragment of its pathway. Arrows are two-way because the pipeline did not curate directions.

- H(+) + (2E,6E)-farnesal + NADPH <=> (2E,6E)-farnesol + NADP(+) in the intracellular. 2-trans,6-trans-farnesol:NADP+ 1-oxidoreductase (EC 1.1.1.216), no gene assigned.

Subsystem: Insect hormone biosynthesis